MAGs_co_1157 (ParkinsonLab/ChickenGIT_modeling): PWY-8328
Organism: an organism or community that the file does not name
3 reactions and 2 genes.

1. Acetate:CoA ligase (AMP-forming), EC 6.2.1.1
   ATP + CoA + Acetate => PPi + H+ + AMP + Acetyl-CoA  (cytosol)
   Genes: MAGs_co_1157_fna10_43299_41782 or MAGs_co_1157_fna3_48278_46752

2. ATP:acetate adenylyltransferase, EC 6.2.1.1
   ATP + Acetate => PPi + Acetyl adenylate  (cytosol)
   Genes: MAGs_co_1157_fna10_43299_41782 or MAGs_co_1157_fna3_48278_46752

3. acetyl adenylate:CoA acetyltransferase, EC 6.2.1.1
   CoA + Acetyl adenylate => H+ + AMP + Acetyl-CoA  (cytosol)
   Genes: MAGs_co_1157_fna10_43299_41782 or MAGs_co_1157_fna3_48278_46752